Latilactobacillus_sakei_ELA214391_testmultiplegenomes (TheMEMOLab/SalmonMicrobialGenomeAtlas_SMGA): Arginine and proline metabolism
Organism: Latilactobacillus sakei
6 reactions and 5 genes.

reaction | equation | compartment | EC | gene rule | PMID
ARGDA: Arginine deiminase | L-arginine + Water => L-citrulline + Ammonium | cytosol | - | Latilactobacillus_sakei_ELA214391__testmultiplegenomes.RAST.CDS.400 | -
CBMKr: Carbamate kinase | ATP + Carbon dioxide + Ammonium <=> ADP + Carbamoyl phosphate + 2 proton | cytosol | 2.7.2.2 | Latilactobacillus_sakei_ELA214391__testmultiplegenomes.RAST.CDS.402 | -
CRTNIH: Creatinine iminohydrolase | creatinine + Water + proton <=> N-Methylhydantoin + Ammonium | cytosol | - | Latilactobacillus_sakei_ELA214391__testmultiplegenomes.RAST.CDS.1265 | -
MTAN: methylthioadenosine nucleosidase | 5-Methylthioadenosine + Water => 5-Methylthio-D-ribose + Adenine | cytosol | 3.2.2.16, 3.2.2.9 | Latilactobacillus_sakei_ELA214391__testmultiplegenomes.RAST.CDS.843 and Latilactobacillus_sakei_ELA214391__testmultiplegenomes.RAST.CDS.843 | -
P5CRyr: L-ProlineNADP+ 5-oxidoreductase | Nicotinamide adenine dinucleotide phosphate + L-proline <=> 1-Pyrroline-5-carboxylate + 2 proton + Nicotinamide adenine dinucleotide phosphate - reduced | cytosol | - | Latilactobacillus_sakei_ELA214391__testmultiplegenomes.RAST.CDS.1705 | -
PRO1x: L-ProlineNAD+ 5-Oxidoreductase | Nicotinamide adenine dinucleotide + L-proline => 1-Pyrroline-5-carboxylate + 2 proton + Nicotinamide adenine dinucleotide - reduced | cytosol | 1.5.1.2, 1.5.99.8 | Latilactobacillus_sakei_ELA214391__testmultiplegenomes.RAST.CDS.1705 | -